A KEGG organism pathway
Organism: Escherichia coli O157:H7 EC4115 (EHEC) (Prokaryotes > Bacteria > Enterobacteria > Escherichia)
Derived from the reference map by orthology, which does not show that the pathway is active here.

Interactions and regulation (reference wiring, genes placed by orthology)
- Cobamide coenzyme activates scpA.
- Cobamide coenzyme binds ECH74115_4214 [MMAA].
- ECH74115_4214 [MMAA] binds scpA.

Genes
- ECH74115_4214: LAO/AO transport system ATPase [K07588; EC 3.6.5.-]
- scpA (ECH74115_4213): methylmalonyl-CoA mutase [K01847; EC 5.4.99.2]
- metH (ECH74115_5489): methionine synthase [K00548; EC 2.1.1.13]

Name of this pathway: Cobalamin transport and metabolism - Escherichia coli O157:H7 EC4115 (EHEC)
KEGG pathway ecf04980
Class: Organismal Systems > Digestive system
